B_thetaiotaomicron_VPI5482 (cumbof/muODE): preQ0 biosynthesis
Organism: an organism or community that the file does not name
5 reactions and 1 gene.

1. GTP 7,8-8,9-dihydrolase (rxn00299_c0), EC 3.5.4.16
   H2O + GTP => 2 H+ + Formate + 7,8-Dihydroneopterin 3'-triphosphate  (cytosol)
   Genes: NC_004663_1_4034

2. formamidopyrimidine nucleoside triphosphate amidohydrolase (rxn03419_c0), EC 3.5.4.16
   H2O + Formamidopyrimidine nucleoside triphosphate <=> H+ + Formate + 2,5-Diaminopyrimidine nucleoside triphosphate  (cytosol)
   Genes: NC_004663_1_4034

3. 2,5-Diaminopyrimidine nucleoside triphosphate mutase (rxn03421_c0), EC 3.5.4.16
   2,5-Diaminopyrimidine nucleoside triphosphate <=> 2,5-Diamino-6-(5'-triphosphoryl-3',4'-trihydroxy-2'-oxopentyl)- amino-4-oxopyrimidine  (cytosol)
   Genes: NC_004663_1_4034

4. 2-Amino-4-hydroxy-6-(erythro-1,2,3-trihydroxypropyl) dihydropteridine triphosphate hydrolase (rxn03174_c0), EC 3.5.4.16
   2,5-Diamino-6-(5'-triphosphoryl-3',4'-trihydroxy-2'-oxopentyl)- amino-4-oxopyrimidine => H2O + 7,8-Dihydroneopterin 3'-triphosphate  (cytosol)
   Genes: NC_004663_1_4034

5. GTP 8,9-hydrolase (rxn00302_c0), EC 3.5.4.16
   H2O + GTP => H+ + Formamidopyrimidine nucleoside triphosphate  (cytosol)
   Genes: NC_004663_1_4034